1380767.3 (emmamglass/Bacterial_Pathogens_GENRE_Database): Galactose metabolism
Organism: Campylobacter jejuni subsp. jejuni 00-2426
3 reactions and 3 genes.
The model file names no subsystems; reactions are grouped by the subsystem or pathway that their identifiers have in BiGG, VMH, KEGG or MetaCyc, so a group may be only a fragment of its pathway.
Gene identifiers with a prefix, such as pdi:BDI_1518, appear to be sequence matches in KEGG and can belong to other species.

1. 4-epimerase, EC 5.1.3.2
   UDP-glucose ⇌ UDP-galactose  (cytosol)
   Genes: cje:Cj1131c

2. UDP-D-galactopyranose furanomutase, EC 5.4.99.9
   UDP-galactose ⇌ UDP-D-galacto-1,4-furanose  (cytosol)
   Genes: cje:Cj1439c

3. Galactan Galactohydrolase, EC 3.2.1.145, 3.2.1.23
   H2O → beta D-Galactose  (cytosol)
   Genes: pdi:BDI_1518